NT5023 (franciscozorrilla/melanie_screen_GEMs): Cell Envelope Biosynthesis
Organism: an organism or community that the file does not name
68 reactions and 25 genes.
The model file names no subsystems; reactions are grouped by the subsystem or pathway that their identifiers have in BiGG, VMH, KEGG or MetaCyc, so a group may be only a fragment of its pathway.

1. 3-hydroxyacyl-[acyl-carrier-protein] dehydratase (n-C14:0) (3HAD140), EC 4.2.1.59
   (R)-3-Hydroxytetradecanoyl-[acyl-carrier protein] → H2O + Trans-Tetradec-2-enoyl-[acyl-carrier protein]  (cytosol)

2. Enoyl-[acyl-carrier-protein] reductase (NADH) (n-C14:0) (EAR140x), EC 2.3.1.-
   H+ + NADH + Trans-Tetradec-2-enoyl-[acyl-carrier protein] → Myristoyl-ACP (n-C14:0ACP) + NAD+  (cytosol)

3. 3-hydroxyacyl-[acyl-carrier-protein] dehydratase (n-C16:0) (3HAD160), EC 4.2.1.59
   R-3-hydroxypalmitoyl-[acyl-carrier protein] → H2O + Trans-Hexadec-2-enoyl-[acyl-carrier protein]  (cytosol)

4. Enoyl-[acyl-carrier-protein] reductase (NADH) (n-C16:0) (EAR160x), EC 1.3.1.9
   H+ + NADH + Trans-Hexadec-2-enoyl-[acyl-carrier protein] → NAD+ + Palmitoyl-ACP (n-C16:0ACP)  (cytosol)

5. 3-hydroxyacyl-[acyl-carrier-protein] dehydratase (n-C18:0) (3HAD180), EC 4.2.1.61
   (R)-3-Hydroxyoctadecanoyl-[acyl-carrier protein] → H2O + Trans-octadec-2-enoyl-[acyl-carrier protein]  (cytosol)

6. Enoyl-[acyl-carrier-protein] reductase (NADPH) (n-C18:0) (EAR180y), EC 1.3.1.10
   H+ + NADPH + Trans-octadec-2-enoyl-[acyl-carrier protein] → NADP+ + Octadecanoyl-ACP (n-C18:0ACP)  (cytosol)

7. D-alanine-D-alanine ligase (reversible) (ALAALAr), EC 6.3.2.4
   2 D-Alanine + ATP ⇌ ADP + D-Alanyl-D-alanine + H+ + Phosphate  (cytosol)
   Genes: LR134354_1_316

8. UDP-N-acetylmuramoyl-L-alanyl-D-glutamyl-meso-2,6-diaminopimeloyl-D-alanyl-D-alanine synthetase (UGMDDS), EC 6.3.2.10
   D-Alanyl-D-alanine + ATP + UDP-N-acetylmuramoyl-L-alanyl-D-gamma-glutamyl-meso-2,6-diaminopimelate → ADP + H+ + Phosphate + UDP-N-acetylmuramoyl-L-alanyl-D-glutamyl-meso-2,6-diaminopimeloyl-D-alanyl-D-alanine  (cytosol)
   Genes: LR134354_1_852

9. Phospho-N-acetylmuramoyl-pentapeptide-transferase (meso-2,6-diaminopimelate) (PAPPT3), EC 2.7.8.13
   Undecaprenyl phosphate + UDP-N-acetylmuramoyl-L-alanyl-D-glutamyl-meso-2,6-diaminopimeloyl-D-alanyl-D-alanine → Undecaprenyl-diphospho-N-acetylmuramoyl-L-alanyl-D-glutamyl-meso-2,6-diaminopimeloyl-D-alanyl-D-alanine + UMP  (cytosol)
   Genes: LR134354_1_853

10. UDP-N-acetylglucosamine-N-acetylmuramyl-(pentapeptide)pyrophosphoryl-undecaprenol N-acetylglucosamine transferase (UAGPT3), EC 2.4.1.227
   UDP-N-acetyl-D-glucosamine + Undecaprenyl-diphospho-N-acetylmuramoyl-L-alanyl-D-glutamyl-meso-2,6-diaminopimeloyl-D-alanyl-D-alanine → H+ + Undecaprenyl-diphospho-N-acetylmuramoyl-(N-acetylglucosamine)-L-ala-D-glu-meso-2,6-diaminopimeloyl-D-ala-D-ala + UDP  (cytosol)
   Genes: LR134354_1_856

11. PBP substrate translocator (UAAGMDt)
   Undecaprenyl-diphospho-N-acetylmuramoyl-(N-acetylglucosamine)-L-ala-D-glu-meso-2,6-diaminopimeloyl-D-ala-D-ala [cytosol] ⇌ Undecaprenyl-diphospho-N-acetylmuramoyl-(N-acetylglucosamine)-L-ala-D-glu-meso-2,6-diaminopimeloyl-D-ala-D-ala [extracellular space]
   Genes: LR134354_1_1390

12. Murein polymerizing transglycosylase 2 (three linked units) (MPTG2ex)
   Two linked disacharide pentapeptide murein units (uncrosslinked, middle of chain) + Undecaprenyl-diphospho-N-acetylmuramoyl-(N-acetylglucosamine)-L-ala-D-glu-meso-2,6-diaminopimeloyl-D-ala-D-ala → H+ + Three linked disacharide pentapeptide murein units (uncrosslinked, middle of chain) + Undecaprenyl diphosphate  (extracellular space)
   Genes: LR134354_1_2129

13. Murein crosslinking transpeptidase 1A:(A2pm->D-ala) (periplasm) (MCTP2Aex)
   Three linked disacharide pentapeptide murein units (uncrosslinked, middle of chain) → 2 D-Alanine + Three disacharide linked murein units (pentapeptide crosslinked tetrapeptide (A2pm->D-ala) tetrapeptide corsslinked tetrapeptide (A2pm->D-ala)) (middle of chain)  (extracellular space)
   Genes: LR134354_1_2129

14. Murein polymerizing transglycosylase (MPTGex)
   2 Undecaprenyl-diphospho-N-acetylmuramoyl-(N-acetylglucosamine)-L-ala-D-glu-meso-2,6-diaminopimeloyl-D-ala-D-ala → 2 H+ + Two linked disacharide pentapeptide murein units (uncrosslinked, middle of chain) + 2 Undecaprenyl diphosphate  (extracellular space)
   Genes: LR134354_1_2129

15. Murein crosslinking transpeptidase 1A:(A2pm->D-ala) (periplasm) (MCTP1Aex)
   Two linked disacharide pentapeptide murein units (uncrosslinked, middle of chain) → D-Alanine + Two disacharide linked murein units, pentapeptide crosslinked tetrapeptide (A2pm->D-ala) (middle of chain)  (extracellular space)
   Genes: LR134354_1_2129

16. Murein crosslinking transpeptidase 1B:(A2pm->A2pm) (periplasm) (MCTP1Bex)
   Two linked disacharide pentapeptide murein units (uncrosslinked, middle of chain) → D-Alanyl-D-alanine + Two disacharide linked murein units, pentapeptide corsslinked tripeptide (A2pm->A2pm) (middle of chain)  (extracellular space)
   Genes: LR134354_1_2129

17. Fatty-acid-CoA thioesterase (tetradecanoate) (FACOAE140), EC 3.1.2.2
   H2O + Tetradecanoyl-CoA (n-C14:0CoA) → CoA + H+ + Tetradecanoate (n-C14:0)  (cytosol)
   Genes: LR134354_1_550

18. Acyl-[acyl-carrier-protein] synthetase (n-C14:0) (AACPS1), EC 6.2.1.20
   Acyl carrier protein + ATP + Tetradecanoate (n-C14:0) → AMP + Myristoyl-ACP (n-C14:0ACP) + Diphosphate  (cytosol)

19. Fatty-acid-CoA thioesterase (hexadecanoate) (FACOAE160), EC 3.1.2.22
   H2O + Palmitoyl-CoA (n-C16:0CoA) → CoA + H+ + Hexadecanoate (n-C16:0)  (cytosol)
   Genes: LR134354_1_550

20. Acyl-[acyl-carrier-protein] synthetase  (n-C16:0) (AACPS3), EC 6.2.1.20
   Acyl carrier protein + ATP + Hexadecanoate (n-C16:0) → AMP + Palmitoyl-ACP (n-C16:0ACP) + Diphosphate  (cytosol)

21. Fatty-acid-CoA thioesterase (hexanoate) (FACOAE60)
   H2O + Hexanoyl-CoA (n-C6:0CoA) → CoA + H+ + Hexanoate (n-C6:0)  (cytosol)
   Genes: LR134354_1_550

22. Fatty-acid-CoA thioesterase (octanoate) (FACOAE80)
   H2O + Octanoyl-CoA (n-C8:0CoA) → CoA + H+ + Octanoate (n-C8:0)  (cytosol)
   Genes: LR134354_1_550

23. Fatty-acid-CoA ligase (decanoate transport via vectoral Co-A coupling) (FACOAL100t2pp)
   ATP [cytosol] + CoA [cytosol] + Decanoate (n-C10:0) [periplasm] + H+ [periplasm] → AMP [cytosol] + Decanoyl-CoA (n-C10:0CoA) [cytosol] + H+ [cytosol] + Diphosphate [cytosol]

24. Fatty-acid-CoA thioesterase (decanoate) (FACOAE100), EC 3.1.2.2
   Decanoyl-CoA (n-C10:0CoA) + H2O → CoA + Decanoate (n-C10:0) + H+  (cytosol)
   Genes: LR134354_1_550

25. Fatty-acid-CoA ligase (dodecanoate transport via vectoral Co-A coupling) (FACOAL120t2pp)
   ATP [cytosol] + CoA [cytosol] + Dodecanoate (n-C12:0) [periplasm] + H+ [periplasm] → AMP [cytosol] + Dodecanoyl-CoA (n-C12:0CoA) [cytosol] + H+ [cytosol] + Diphosphate [cytosol]

26. Fatty-acid-CoA thioesterase (dodecanoate) (FACOAE120), EC 3.1.2.2
   Dodecanoyl-CoA (n-C12:0CoA) + H2O → CoA + Dodecanoate (n-C12:0) + H+  (cytosol)
   Genes: LR134354_1_550

27. Acyl-[acyl-carrier-protein] synthetase  (n-C12:0) (AACPS7), EC 6.2.1.
   Acyl carrier protein + ATP + Dodecanoate (n-C12:0) → AMP + Dodecanoyl-ACP (n-C12:0ACP) + Diphosphate  (cytosol)

28. Fatty-acid-CoA ligase (tetradecenoate transport via vectoral Co-A coupling) (FACOAL141t2pp)
   ATP [cytosol] + CoA [cytosol] + H+ [periplasm] + Tetradecenoate (n-C14:1) [periplasm] → AMP [cytosol] + H+ [cytosol] + Diphosphate [cytosol] + Tetradecenoyl-CoA (n-C14:1CoA) [cytosol]

29. Fatty-acid-CoA thioesterase (tetradecenoate) (FACOAE141)
   H2O + Tetradecenoyl-CoA (n-C14:1CoA) → CoA + H+ + Tetradecenoate (n-C14:1)  (cytosol)
   Genes: LR134354_1_550

30. Acyl-[acyl-carrier-protein] synthetase  (n-C14:1) (AACPS2), EC 6.2.1.20
   Acyl carrier protein + ATP + Tetradecenoate (n-C14:1) → AMP + Diphosphate + Cis-tetradec-7-enoyl-[acyl-carrier protein] (n-C14:1)  (cytosol)

31. Fatty-acid-CoA ligase (hexadecenoate transport via vectoral Co-A coupling) (FACOAL161t2pp)
   ATP [cytosol] + CoA [cytosol] + H+ [periplasm] + Hexadecenoate (n-C16:1) [periplasm] → AMP [cytosol] + H+ [cytosol] + Hexadecenoyl-CoA (n-C16:1CoA) [cytosol] + Diphosphate [cytosol]

32. Fatty-acid-CoA thioesterase (hexadecenoate) (FACOAE161)
   H2O + Hexadecenoyl-CoA (n-C16:1CoA) → CoA + H+ + Hexadecenoate (n-C16:1)  (cytosol)
   Genes: LR134354_1_550

33. Acyl-[acyl-carrier-protein] synthetase  (n-C16:1) (AACPS4)
   Acyl carrier protein + ATP + Hexadecenoate (n-C16:1) → AMP + Cis-hexadec-9-enoyl-[acyl-carrier protein] (n-C16:1) + Diphosphate  (cytosol)

34. Fatty-acid-CoA ligase (octadecanoate transport via vectoral Co-A coupling) (FACOAL180t2pp)
   ATP [cytosol] + CoA [cytosol] + H+ [periplasm] + Octadecanoate (n-C18:0) [periplasm] → AMP [cytosol] + H+ [cytosol] + Diphosphate [cytosol] + Stearoyl-CoA (n-C18:0CoA) [cytosol]

35. Fatty-acid-CoA thioesterase (octadecanoate) (FACOAE180), EC 3.1.2.2
   H2O + Stearoyl-CoA (n-C18:0CoA) → CoA + H+ + Octadecanoate (n-C18:0)  (cytosol)
   Genes: LR134354_1_550

36. Acyl-[acyl-carrier-protein] synthetase  (n-C18:0) (AACPS6), EC 6.2.1.20
   Acyl carrier protein + ATP + Octadecanoate (n-C18:0) → AMP + Octadecanoyl-ACP (n-C18:0ACP) + Diphosphate  (cytosol)

37. Fatty-acid-CoA ligase (octadecenoate transport via vectoral Co-A coupling) (FACOAL181t2pp)
   ATP [cytosol] + CoA [cytosol] + H+ [periplasm] + Octadecenoate (n-C18:1) [periplasm] → AMP [cytosol] + H+ [cytosol] + Octadecenoyl-CoA (n-C18:1CoA) [cytosol] + Diphosphate [cytosol]

38. Fatty-acid-CoA thioesterase (octadecenoate) (FACOAE181)
   H2O + Octadecenoyl-CoA (n-C18:1CoA) → CoA + H+ + Octadecenoate (n-C18:1)  (cytosol)
   Genes: LR134354_1_550

39. Acyl-[acyl-carrier-protein] synthetase  (n-C18:1) (AACPS5)
   Acyl carrier protein + ATP + Octadecenoate (n-C18:1) → AMP + Cis-octadec-11-enoyl-[acyl-carrier protein] (n-C18:1) + Diphosphate  (cytosol)

40. Glucosamine-1-phosphate N-acetyltransferase (G1PACT), EC 2.3.1.157
   Acetyl-CoA + D-Glucosamine 1-phosphate → N-Acetyl-D-glucosamine 1-phosphate + CoA + H+  (cytosol)
   Genes: LR134354_1_1781

41. UDP-N-acetylglucosamine diphosphorylase (UAGDP), EC 2.7.7.23
   N-Acetyl-D-glucosamine 1-phosphate + H+ + UTP → Diphosphate + UDP-N-acetyl-D-glucosamine  (cytosol)
   Genes: LR134354_1_1781

42. UDP-N-acetylglucosamine 1-carboxyvinyltransferase (UAGCVT), EC 2.5.1.7
   Phosphoenolpyruvate + UDP-N-acetyl-D-glucosamine → Phosphate + UDP-N-acetyl-3-O-(1-carboxyvinyl)-D-glucosamine  (cytosol)
   Genes: LR134354_1_2385

43. UDP-N-acetylenolpyruvoylglucosamine reductase (UAPGR), EC 1.3.1.98
   H+ + NADPH + UDP-N-acetyl-3-O-(1-carboxyvinyl)-D-glucosamine → NADP+ + UDP-N-acetylmuramate  (cytosol)
   Genes: LR134354_1_2313

44. UDP-N-acetylmuramoyl-L-alanine synthetase (UAMAS), EC 6.3.2.8
   L-Alanine + ATP + UDP-N-acetylmuramate → ADP + H+ + Phosphate + UDP-N-acetylmuramoyl-L-alanine  (cytosol)
   Genes: LR134354_1_857

45. UDP-N-acetylmuramoyl-L-alanyl-D-glutamate synthetase (UAMAGS), EC 6.3.2.9
   ATP + D-Glutamate + UDP-N-acetylmuramoyl-L-alanine → ADP + H+ + Phosphate + UDP-N-acetylmuramoyl-L-alanyl-D-glutamate  (cytosol)
   Genes: LR134354_1_854

46. UDP-N-acetylmuramoyl-L-alanyl-D-glutamyl-meso-2,6-diaminopimelate synthetase (UAAGDS), EC 6.3.2.13
   Meso-2,6-Diaminoheptanedioate + ATP + UDP-N-acetylmuramoyl-L-alanyl-D-glutamate → ADP + H+ + Phosphate + UDP-N-acetylmuramoyl-L-alanyl-D-gamma-glutamyl-meso-2,6-diaminopimelate  (cytosol)
   Genes: LR134354_1_226 or LR134354_1_891

47. Alpha-D-glucose cytidylyltransferase (G1PCTYT), EC 2.7.7.33
   CTP + D-Glucose 1-phosphate + H+ ⇌ Diphosphate + CDP-glucose  (cytosol)

48. CDP glucose 4 6 dehydratase (CDPGLC46DH), EC 4.2.1.45
   CDP-glucose → H2O + CDP-4-dehydro-6-deoxy-D-glucose  (cytosol)

49. CDP 4 dehydro 6 deoxyglucose reductase (CDP4D6DGLCRx)
   H+ + NADH + CDP-4-dehydro-6-deoxy-D-glucose → H2O + NAD+ + CDP-4-dehydro-3-6-dideoxy-D-glucose  (cytosol)

50. CDP abequose synthase (CDPABEQS)
   H+ + NADH + CDP-4-dehydro-3-6-dideoxy-D-glucose → NAD+ + CDP-abequose  (cytosol)

51. Abequosyl transferase (UDCPAT)
   CDP-abequose + Undecaprenyl diphosphate galactose-rhamnose-mannose → CDP + H+ + Undecaprenyl diphosphate galactose-rhamnose-mannose-abequose  (cytosol)

52. O-antigen Acetyl-Transferase (OACT)
   Acetyl-CoA + Undecaprenyl diphosphate galactose-rhamnose-mannose-abequose → CoA + Undecaprenyl diphosphate galactose-rhamnose-mannose-abequose-acetyl  (cytosol)

53. Glucose-1-phosphate thymidylyltransferase (G1PTT), EC 2.7.7.24
   DTTP + D-Glucose 1-phosphate + H+ → DTDPglucose + Diphosphate  (cytosol)
   Genes: LR134354_1_2448

54. DTDPglucose 4,6-dehydratase (TDPGDH), EC 4.2.1.46
   DTDPglucose → DTDP-4-dehydro-6-deoxy-D-glucose + H2O  (cytosol)
   Genes: LR134354_1_2447 or LR134354_1_2451

55. DTDP-4-dehydrorhamnose 3,5-epimerase (TDPDRE), EC 5.1.3.13
   DTDP-4-dehydro-6-deoxy-D-glucose → DTDP-4-dehydro-6-deoxy-L-mannose  (cytosol)

56. DTDP-4-dehydrorhamnose reductase (TDPDRR), EC 1.1.1.133
   DTDP-4-dehydro-6-deoxy-L-mannose + H+ + NADPH → DTDP-L-rhamnose + NADP+  (cytosol)

57. Rhamnosyl transferase (UDCPRT)
   DTDP-L-rhamnose + Undecaprenyl diphosphate galactose → DTDP + H+ + Undecaprenyl diphosphate galactose-rhamnose  (cytosol)

58. Mannosyl transferase (UDCPMT)
   GDP-D-mannose + Undecaprenyl diphosphate galactose-rhamnose → GDP + H+ + Undecaprenyl diphosphate galactose-rhamnose-mannose  (cytosol)

59. UTP-glucose-1-phosphate uridylyltransferase (irreversible) (GALUi), EC 2.7.7.9
   D-Glucose 1-phosphate + H+ + UTP → Diphosphate + UDPglucose  (cytosol)
   Genes: LR134354_1_1174

60. UDPglucose 6-dehydrogenase (UDPGD), EC 1.1.1.22
   H2O + 2 NAD+ + UDPglucose → 3 H+ + 2 NADH + UDP-D-glucuronate  (cytosol)
   Genes: LR134354_1_2450

61. Glutamine-fructose-6-phosphate transaminase (GF6PTA), EC 2.6.1.16
   D-Fructose 6-phosphate + L-Glutamine → D-Glucosamine 6-phosphate + L-Glutamate  (cytosol)
   Genes: LR134354_1_2081

62. Phosphoglucosamine mutase (PGAMT), EC 5.4.2.10
   D-Glucosamine 1-phosphate ⇌ D-Glucosamine 6-phosphate  (cytosol)
   Genes: LR134354_1_2094 or LR134354_1_2244

63. Glutamate racemase (GLUR), EC 5.1.1.3
   D-Glutamate ⇌ L-Glutamate  (cytosol)
   Genes: LR134354_1_767

64. Mannose-1-phosphate guanylyltransferase (GDP) (MAN1PT2), EC 2.7.7.22
   GDP + H+ + D-Mannose 1-phosphate → GDP-D-mannose + Phosphate  (cytosol)

65. Myo-inositol 1-phosphatase (MI1PP), EC 3.1.3.25
   H2O + 1D-myo-Inositol 1-phosphate → Myo-Inositol + Phosphate  (cytosol)
   Genes: LR134354_1_2183

66. Undecaprenyl-diphosphatase (UDCPDP)
   H2O + Undecaprenyl diphosphate → H+ + Phosphate + Undecaprenyl phosphate  (cytosol)
   Genes: LR134354_1_1155

67. Undecaprenol-phosphate galactosephosphotransferase (UDCPGT)
   2 H+ + Undecaprenyl phosphate + UDPgalactose → UMP + Undecaprenyl diphosphate galactose  (cytosol)

68. Undecaprenyl phosphate transport (external to cytoplasm) (UDCPPtexi)
   Undecaprenyl phosphate [extracellular space] → Undecaprenyl phosphate [cytosol]

Genes: LR134354_1_316, LR134354_1_550, LR134354_1_1781, LR134354_1_2448, LR134354_1_1174, LR134354_1_2081, LR134354_1_767, LR134354_1_2129, LR134354_1_2183, LR134354_1_853, LR134354_1_2094, LR134354_1_2244, LR134354_1_2447, LR134354_1_2451, LR134354_1_226, LR134354_1_891, LR134354_1_1390, LR134354_1_2385, LR134354_1_856, LR134354_1_854, LR134354_1_857, LR134354_1_2313, LR134354_1_1155, LR134354_1_2450, LR134354_1_852